Lactobacillus sp. HMSC073D04 (Tjmoutinho/Lactobacillus): D-Glutamine and D-glutamate metabolism
Organism: Lactobacillus sp. HMSC073D04
3 reactions and 3 genes.
The model file names no subsystems; reactions are grouped by the subsystem or pathway that their identifiers have in BiGG, VMH, KEGG or MetaCyc, so a group may be only a fragment of its pathway.

reaction | equation | compartment | EC | gene rule | PMID
rxn00193_c: glutamate racemase | L-Glutamate ⇌ D-Glutamate | cytosol | 5.1.1.3 | 1739528_._3_._peg_._2969 or 1739528_._3_._peg_._2179 | -
rxn02008_c: UDP-N-acetylmuramoyl-L-alanine:D-glutamate ligase(ADP-forming) | ATP + D-Glutamate + UDP-N-acetylmuramoyl-L-alanine → ADP + Phosphate + H+ + UDP-N-acetylmuramoyl-L-alanyl-D-glutamate | cytosol | 6.3.2.9 | 1739528_._3_._peg_._2508 | -
rxn02286_c: UDP-N-acetylmuramate:L-alanine ligase (ADP-forming) | ATP + L-Alanine + UDP-MurNAc → ADP + Phosphate + H+ + UDP-N-acetylmuramoyl-L-alanine | cytosol | 6.3.2.8 | - | -